Transport in Saccharomyces cerevisiae S288C (part 20 of 27)
Subsystem of ecYeast7_proteomics (DD-DeCaF/model), a genome-scale metabolic model of Saccharomyces cerevisiae S288C. It holds 4697 reactions and 133 genes.
The model file names no subsystems; reactions are grouped by the subsystem or pathway that their identifiers have in BiGG, VMH, KEGG or MetaCyc, so a group may be only a fragment of its pathway.

2969. r_2857No1
   1.73611 prot_P22219 [cytoplasm] + 1.73611 prot_P22543 [cytoplasm] + ATP [vacuolar membrane] + 1-phosphatidyl-1D-myo-inositol (1-16:1, 2-18:1) [vacuolar membrane] → H+ [vacuolar membrane] + ADP [vacuolar membrane] + 1-phosphatidyl-1D-myo-inositol 3-phosphate (1-16:1, 2-18:1) [vacuolar membrane]

2970. 1-phosphatidyl-1D-myo-inositol 3-phosphate (1-16:1, 2-18:1) transport, vacuolar membrane-ER membrane (r_3866)
   1-phosphatidyl-1D-myo-inositol 3-phosphate (1-16:1, 2-18:1) [vacuolar membrane] → 1-phosphatidyl-1D-myo-inositol 3-phosphate (1-16:1, 2-18:1) [endoplasmic reticulum membrane]

2971. 1-phosphatidyl-1D-myo-inositol 3-phosphate (1-16:1, 2-18:1) transport, vacuolar membrane-ER membrane (reversible) (r_3866_REV)
   1-phosphatidyl-1D-myo-inositol 3-phosphate (1-16:1, 2-18:1) [endoplasmic reticulum membrane] → 1-phosphatidyl-1D-myo-inositol 3-phosphate (1-16:1, 2-18:1) [vacuolar membrane]

2972. 1-phosphatidyl-1D-myo-inositol 3-phosphate (1-16:1, 2-18:1) transport, vacuolar membrane-Golgi membrane (r_3946)
   1-phosphatidyl-1D-myo-inositol 3-phosphate (1-16:1, 2-18:1) [vacuolar membrane] → 1-phosphatidyl-1D-myo-inositol 3-phosphate (1-16:1, 2-18:1) [golgi membrane]

2973. 1-phosphatidyl-1D-myo-inositol 3-phosphate (1-16:1, 2-18:1) transport, vacuolar membrane-Golgi membrane (reversible) (r_3946_REV)
   1-phosphatidyl-1D-myo-inositol 3-phosphate (1-16:1, 2-18:1) [golgi membrane] → 1-phosphatidyl-1D-myo-inositol 3-phosphate (1-16:1, 2-18:1) [vacuolar membrane]

2974. r_2881No1
   4.9781e-06 prot_P34756 [cytoplasm] + ATP [vacuolar membrane] + 1-phosphatidyl-1D-myo-inositol 3-phosphate (1-16:1, 2-18:1) [vacuolar membrane] → H+ [vacuolar membrane] + ADP [vacuolar membrane] + 1-phosphatidyl-1D-myo-inositol 3,5-bisphosphate (1-16:1, 2-18:1) [vacuolar membrane]

2975. 1-phosphatidyl-1D-myo-inositol 3,5-bisphosphate (1-16:1, 2-18:1) transport, vacuolar membrane-cytoplasm (r_3659)
   1-phosphatidyl-1D-myo-inositol 3,5-bisphosphate (1-16:1, 2-18:1) [vacuolar membrane] → 1-phosphatidyl-1D-myo-inositol 3,5-bisphosphate (1-16:1, 2-18:1) [cytoplasm]

2976. 1-phosphatidyl-1D-myo-inositol 3,5-bisphosphate (1-16:1, 2-18:1) transport, vacuolar membrane-cytoplasm (reversible) (r_3659_REV)
   1-phosphatidyl-1D-myo-inositol 3,5-bisphosphate (1-16:1, 2-18:1) [cytoplasm] → 1-phosphatidyl-1D-myo-inositol 3,5-bisphosphate (1-16:1, 2-18:1) [vacuolar membrane]

2977. 1-phosphatidyl-1D-myo-inositol 3,5-bisphosphate (1-16:1, 2-18:1) transport, vacuolar membrane-cell envelope (r_3954)
   1-phosphatidyl-1D-myo-inositol 3,5-bisphosphate (1-16:1, 2-18:1) [vacuolar membrane] → 1-phosphatidyl-1D-myo-inositol 3,5-bisphosphate (1-16:1, 2-18:1) [cell envelope]

2978. 1-phosphatidyl-1D-myo-inositol 3,5-bisphosphate (1-16:1, 2-18:1) transport, vacuolar membrane-cell envelope (reversible) (r_3954_REV)
   1-phosphatidyl-1D-myo-inositol 3,5-bisphosphate (1-16:1, 2-18:1) [cell envelope] → 1-phosphatidyl-1D-myo-inositol 3,5-bisphosphate (1-16:1, 2-18:1) [vacuolar membrane]

2979. r_3221No1
   3.33467e-07 prot_P42837 [cytoplasm] + 3.33467e-07 prot_Q06708 [cytoplasm] + H2O [vacuolar membrane] + 1-phosphatidyl-1D-myo-inositol 3,5-bisphosphate (1-16:1, 2-18:1) [vacuolar membrane] → phosphate [vacuolar membrane] + 1-phosphatidyl-1D-myo-inositol 3-phosphate (1-16:1, 2-18:1) [vacuolar membrane]

2980. arm_r_3181
   H2O [cell envelope] + 1-phosphatidyl-1D-myo-inositol 3,5-bisphosphate (1-16:1, 2-18:1) [cell envelope] → pmet_r_3181 [cytoplasm]

2981. r_3181No1
   pmet_r_3181 [cytoplasm] + 2.52525e-05 prot_P50942 [cytoplasm] → phosphate [cell envelope] + 1-phosphatidyl-1D-myo-inositol 3-phosphate (1-16:1, 2-18:1) [cell envelope]

2982. arm_r_3117
   H2O [cell envelope] + 1-phosphatidyl-1D-myo-inositol 3-phosphate (1-16:1, 2-18:1) [cell envelope] → pmet_r_3117 [cytoplasm]

2983. r_3117No1
   pmet_r_3117 [cytoplasm] + 2.52525e-05 prot_P50942 [cytoplasm] → 1-phosphatidyl-1D-myo-inositol (1-16:1, 2-18:1) [cell envelope] + phosphate [cell envelope]

2984. r_3117No2
   pmet_r_3117 [cytoplasm] + 2.52525e-05 prot_Q12271 [cytoplasm] → 1-phosphatidyl-1D-myo-inositol (1-16:1, 2-18:1) [cell envelope] + phosphate [cell envelope]

2985. r_3181No2
   pmet_r_3181 [cytoplasm] + 2.52525e-05 prot_Q12271 [cytoplasm] → phosphate [cell envelope] + 1-phosphatidyl-1D-myo-inositol 3-phosphate (1-16:1, 2-18:1) [cell envelope]

2986. r_3141No1
   3.33467e-07 prot_P32368 [cytoplasm] + H2O [golgi membrane] + 1-phosphatidyl-1D-myo-inositol 3-phosphate (1-16:1, 2-18:1) [golgi membrane] → phosphate [golgi membrane] + 1-phosphatidyl-1D-myo-inositol (1-16:1, 2-18:1) [golgi membrane]

2987. r_2841No1
   0.000100281 prot_P39104 [cytoplasm] + 0.000100281 prot_Q06389 [cytoplasm] + ATP [golgi membrane] + 1-phosphatidyl-1D-myo-inositol (1-16:1, 2-18:1) [golgi membrane] → H+ [golgi membrane] + ADP [golgi membrane] + 1-phosphatidyl-1D-myo-inositol 4-phosphate (1-16:1, 2-18:1) [golgi membrane]

2988. r_3173No1
   3.33467e-07 prot_P32368 [cytoplasm] + H2O [golgi membrane] + 1-phosphatidyl-1D-myo-inositol 4-phosphate (1-16:1, 2-18:1) [golgi membrane] → phosphate [golgi membrane] + 1-phosphatidyl-1D-myo-inositol (1-16:1, 2-18:1) [golgi membrane]

2989. r_3417No1
   2.81436e-07 prot_P38954 [cytoplasm] + mannosylinositol phosphorylceramide D (C24) [golgi] + 1-phosphatidyl-1D-myo-inositol (1-16:1, 2-18:1) [golgi membrane] → inositol phosphomannosylinositol phosphoceramide D (C24) [golgi] + diglyceride (1-16:1, 2-18:1) [golgi membrane]

2990. r_3425No1
   2.81436e-07 prot_P38954 [cytoplasm] + mannosylinositol phosphorylceramide D (C26) [golgi] + 1-phosphatidyl-1D-myo-inositol (1-16:1, 2-18:1) [golgi membrane] → inositol phosphomannosylinositol phosphoceramide D (C26) [golgi] + diglyceride (1-16:1, 2-18:1) [golgi membrane]

2991. r_3433No1
   2.81436e-07 prot_P36107 [cytoplasm] + 2.81436e-07 prot_Q06346 [cytoplasm] + ceramide-1 (C24) [golgi] + 1-phosphatidyl-1D-myo-inositol (1-16:1, 2-18:1) [golgi membrane] → inositol-P-ceramide A (C24) [golgi] + diglyceride (1-16:1, 2-18:1) [golgi membrane]

2992. r_3441No1
   2.81436e-07 prot_P36107 [cytoplasm] + 2.81436e-07 prot_Q06346 [cytoplasm] + ceramide-1 (C26) [golgi] + 1-phosphatidyl-1D-myo-inositol (1-16:1, 2-18:1) [golgi membrane] → inositol-P-ceramide A (C26) [golgi] + diglyceride (1-16:1, 2-18:1) [golgi membrane]

2993. r_3465No1
   2.81436e-07 prot_P36107 [cytoplasm] + 2.81436e-07 prot_Q06346 [cytoplasm] + ceramide-2 (C24) [golgi] + 1-phosphatidyl-1D-myo-inositol (1-16:1, 2-18:1) [golgi membrane] → inositol-P-ceramide B (C24) [golgi] + diglyceride (1-16:1, 2-18:1) [golgi membrane]

2994. r_3473No1
   2.81436e-07 prot_P36107 [cytoplasm] + 2.81436e-07 prot_Q06346 [cytoplasm] + ceramide-2 (C26) [golgi] + 1-phosphatidyl-1D-myo-inositol (1-16:1, 2-18:1) [golgi membrane] → inositol-P-ceramide B (C26) [golgi] + diglyceride (1-16:1, 2-18:1) [golgi membrane]

2995. r_3481No1
   2.81436e-07 prot_P36107 [cytoplasm] + 2.81436e-07 prot_Q06346 [cytoplasm] + ceramide-3 (C24) [golgi] + 1-phosphatidyl-1D-myo-inositol (1-16:1, 2-18:1) [golgi membrane] → inositol-P-ceramide C (C24) [golgi] + diglyceride (1-16:1, 2-18:1) [golgi membrane]

2996. r_3489No1
   2.81436e-07 prot_P36107 [cytoplasm] + 2.81436e-07 prot_Q06346 [cytoplasm] + ceramide-3 (C26) [golgi] + 1-phosphatidyl-1D-myo-inositol (1-16:1, 2-18:1) [golgi membrane] → inositol-P-ceramide C (C26) [golgi] + diglyceride (1-16:1, 2-18:1) [golgi membrane]

2997. r_3497No1
   2.81436e-07 prot_P36107 [cytoplasm] + 2.81436e-07 prot_Q06346 [cytoplasm] + ceramide-4 (C24) [golgi] + 1-phosphatidyl-1D-myo-inositol (1-16:1, 2-18:1) [golgi membrane] → inositol-P-ceramide D (C24) [golgi] + diglyceride (1-16:1, 2-18:1) [golgi membrane]

2998. r_3505No1
   2.81436e-07 prot_P36107 [cytoplasm] + 2.81436e-07 prot_Q06346 [cytoplasm] + ceramide-4 (C26) [golgi] + 1-phosphatidyl-1D-myo-inositol (1-16:1, 2-18:1) [golgi membrane] → inositol-P-ceramide D (C26) [golgi] + diglyceride (1-16:1, 2-18:1) [golgi membrane]

2999. r_3133No1
   3.33467e-07 prot_P32368 [cytoplasm] + H2O [endoplasmic reticulum membrane] + 1-phosphatidyl-1D-myo-inositol 3-phosphate (1-16:1, 2-18:1) [endoplasmic reticulum membrane] → phosphate [endoplasmic reticulum membrane] + 1-phosphatidyl-1D-myo-inositol (1-16:1, 2-18:1) [endoplasmic reticulum membrane]

3000. r_2437_REVNo1
   3.1141e-05 prot_P38221 [cytoplasm] + diphosphate [endoplasmic reticulum membrane] + CDP-diacylglycerol (1-16:1, 2-18:1) [endoplasmic reticulum membrane] → H+ [endoplasmic reticulum membrane] + phosphatidate (1-16:1, 2-18:1) [endoplasmic reticulum membrane] + CTP [endoplasmic reticulum membrane]

3001. r_2335No2
   pmet_r_2335 [cytoplasm] + 2.01288e-05 prot_Q08548 [cytoplasm] → CoA [endoplasmic reticulum membrane] + phosphatidate (1-16:1, 2-18:1) [endoplasmic reticulum membrane]

3002. r_2313No2
   pmet_r_2313 [cytoplasm] + 2.01288e-05 prot_P36148 [cytoplasm] → CoA [endoplasmic reticulum membrane] + acylglycerone phosphate (16:1) [endoplasmic reticulum membrane]

3003. arm_r_2197_REV
   palmitoleoyl-CoA [endoplasmic reticulum membrane] + AMP [endoplasmic reticulum membrane] + diphosphate [endoplasmic reticulum membrane] → pmet_r_2197_REV [cytoplasm]

3004. r_2197_REVNo1
   pmet_r_2197_REV [cytoplasm] + 0.000231481 prot_P47912 [cytoplasm] → CoA [endoplasmic reticulum membrane] + ATP [endoplasmic reticulum membrane] + palmitoleate [endoplasmic reticulum membrane]

3005. r_2197_REVNo2
   pmet_r_2197_REV [cytoplasm] + 0.000231481 prot_P30624 [cytoplasm] → CoA [endoplasmic reticulum membrane] + ATP [endoplasmic reticulum membrane] + palmitoleate [endoplasmic reticulum membrane]

3006. arm_r_2196_REV
   palmitoyl-CoA [endoplasmic reticulum membrane] + AMP [endoplasmic reticulum membrane] + diphosphate [endoplasmic reticulum membrane] → pmet_r_2196_REV [cytoplasm]

3007. r_2196_REVNo1
   pmet_r_2196_REV [cytoplasm] + 0.000231481 prot_P47912 [cytoplasm] → CoA [endoplasmic reticulum membrane] + ATP [endoplasmic reticulum membrane] + palmitate [endoplasmic reticulum membrane]

3008. r_2196_REVNo2
   pmet_r_2196_REV [cytoplasm] + 0.000231481 prot_P30624 [cytoplasm] → CoA [endoplasmic reticulum membrane] + ATP [endoplasmic reticulum membrane] + palmitate [endoplasmic reticulum membrane]

3009. r_2196No2
   pmet_r_2196 [cytoplasm] + 0.00957854 prot_P30624 [cytoplasm] → palmitoyl-CoA [endoplasmic reticulum membrane] + AMP [endoplasmic reticulum membrane] + diphosphate [endoplasmic reticulum membrane]

3010. r_2531No2
   pmet_r_2531 [cytoplasm] + 5.21159e-05 prot_Q3E808 [cytoplasm] → H+ [endoplasmic reticulum membrane] + CMP [endoplasmic reticulum membrane] + phosphatidylcholine (1-18:1, 2-16:1) [endoplasmic reticulum membrane]

3011. r_2530No2
   pmet_r_2530 [cytoplasm] + 5.21159e-05 prot_Q3E808 [cytoplasm] → H+ [endoplasmic reticulum membrane] + CMP [endoplasmic reticulum membrane] + phosphatidylcholine (1-18:0, 2-16:1) [endoplasmic reticulum membrane]

3012. r_3036No1
   0.000155792 prot_P39105 [cytoplasm] + H2O [cell envelope] + phosphatidylcholine (1-18:0, 2-16:1) [cell envelope] → H+ [cell envelope] + palmitoleate [cell envelope] + 1-acylglycerophosphocholine (18:0) [cell envelope]

3013. r_3106No1
   1.58912e-06 prot_P36126 [cytoplasm] + H2O [cell envelope] + phosphatidylcholine (1-18:0, 2-16:1) [cell envelope] → choline [cell envelope] + H+ [cell envelope] + phosphatidate (1-18:0, 2-16:1) [cell envelope]

3014. r_3318No1
   5.17277e-08 prot_P36165 [cytoplasm] + H2O [lipid particle] + phosphatidylcholine (1-18:0, 2-16:1) [lipid particle] → H+ [lipid particle] + palmitoleate [lipid particle] + 1-acylglycerophosphocholine (18:0) [lipid particle]

3015. r_2490No2
   pmet_r_2490 [cytoplasm] + 1.60565e-06 prot_P05375 [cytoplasm] → H+ [endoplasmic reticulum membrane] + S-adenosyl-L-homocysteine [endoplasmic reticulum membrane] + phosphatidyl-N-methylethanolamine (1-18:0, 2-16:1) [endoplasmic reticulum membrane]

3016. arm_r_3048
   H2O [cell envelope] + phosphatidylethanolamine (1-18:0, 2-16:1) [cell envelope] → pmet_r_3048 [cytoplasm]

3017. r_3048No1
   pmet_r_3048 [cytoplasm] + 0.000155792 prot_Q03674 [cytoplasm] → H+ [cell envelope] + palmitoleate [cell envelope] + 1-acylglycerophosphoethanolamine (18:0) [cell envelope]

3018. r_3048No2
   pmet_r_3048 [cytoplasm] + 0.000155792 prot_P39105 [cytoplasm] → H+ [cell envelope] + palmitoleate [cell envelope] + 1-acylglycerophosphoethanolamine (18:0) [cell envelope]

3019. r_3326No1
   5.17277e-08 prot_P36165 [cytoplasm] + H2O [lipid particle] + phosphatidylethanolamine (1-18:0, 2-16:1) [lipid particle] → H+ [lipid particle] + palmitoleate [lipid particle] + 1-acylglycerophosphoethanolamine (18:0) [lipid particle]

3020. r_2356No1
   3.33467e-07 prot_Q05521 [cytoplasm] + H2O [vacuolar membrane] + phosphatidate (1-18:0, 2-16:1) [vacuolar membrane] → phosphate [vacuolar membrane] + diglyceride (1-18:0, 2-16:1) [vacuolar membrane]

3021. r_2364No1
   3.33467e-07 prot_Q04396 [cytoplasm] + H2O [golgi membrane] + phosphatidate (1-18:0, 2-16:1) [golgi membrane] → phosphate [golgi membrane] + diglyceride (1-18:0, 2-16:1) [golgi membrane]

3022. r_2396No2
   pmet_r_2396 [cytoplasm] + 2.01288e-05 prot_P53629 [cytoplasm] → CoA [endoplasmic reticulum membrane] + triglyceride (1-18:0, 2-16:1, 3-18:1) [endoplasmic reticulum membrane]

3023. r_2396No3
   pmet_r_2396 [cytoplasm] + 2.01288e-05 prot_Q08650 [cytoplasm] → CoA [endoplasmic reticulum membrane] + triglyceride (1-18:0, 2-16:1, 3-18:1) [endoplasmic reticulum membrane]

3024. r_2380No2
   pmet_r_2380 [cytoplasm] + 2.01288e-05 prot_P53629 [cytoplasm] → CoA [endoplasmic reticulum membrane] + triglyceride (1-18:0, 2-16:1, 3-16:1) [endoplasmic reticulum membrane]

3025. r_2380No3
   pmet_r_2380 [cytoplasm] + 2.01288e-05 prot_Q08650 [cytoplasm] → CoA [endoplasmic reticulum membrane] + triglyceride (1-18:0, 2-16:1, 3-16:1) [endoplasmic reticulum membrane]

3026. r_3274No2
   pmet_r_3274 [cytoplasm] + 5.17277e-08 prot_P36165 [cytoplasm] → H+ [lipid particle] + stearate [lipid particle] + diglyceride (1-18:0, 2-16:1) [lipid particle]

3027. r_3274No3
   pmet_r_3274 [cytoplasm] + 5.17277e-08 prot_P40308 [cytoplasm] → H+ [lipid particle] + stearate [lipid particle] + diglyceride (1-18:0, 2-16:1) [lipid particle]

3028. r_3274No4
   pmet_r_3274 [cytoplasm] + 5.17277e-08 prot_Q12043 [cytoplasm] → H+ [lipid particle] + stearate [lipid particle] + diglyceride (1-18:0, 2-16:1) [lipid particle]

3029. r_3273No2
   pmet_r_3273 [cytoplasm] + 5.17277e-08 prot_P36165 [cytoplasm] → H+ [lipid particle] + palmitoleate [lipid particle] + diglyceride (1-18:0, 2-16:1) [lipid particle]

3030. r_3273No3
   pmet_r_3273 [cytoplasm] + 5.17277e-08 prot_P40308 [cytoplasm] → H+ [lipid particle] + palmitoleate [lipid particle] + diglyceride (1-18:0, 2-16:1) [lipid particle]

3031. r_3273No4
   pmet_r_3273 [cytoplasm] + 5.17277e-08 prot_Q12043 [cytoplasm] → H+ [lipid particle] + palmitoleate [lipid particle] + diglyceride (1-18:0, 2-16:1) [lipid particle]

3032. r_3272No2
   pmet_r_3272 [cytoplasm] + 5.17277e-08 prot_P36165 [cytoplasm] → H+ [lipid particle] + palmitate [lipid particle] + diglyceride (1-18:0, 2-16:1) [lipid particle]

3033. r_3272No3
   pmet_r_3272 [cytoplasm] + 5.17277e-08 prot_P40308 [cytoplasm] → H+ [lipid particle] + palmitate [lipid particle] + diglyceride (1-18:0, 2-16:1) [lipid particle]

3034. r_3272No4
   pmet_r_3272 [cytoplasm] + 5.17277e-08 prot_Q12043 [cytoplasm] → H+ [lipid particle] + palmitate [lipid particle] + diglyceride (1-18:0, 2-16:1) [lipid particle]

3035. r_2372No2
   pmet_r_2372 [cytoplasm] + 0.000241546 prot_P53629 [cytoplasm] → CoA [endoplasmic reticulum membrane] + triglyceride (1-18:0, 2-16:1, 3-16:0) [endoplasmic reticulum membrane]

3036. r_2372No3
   pmet_r_2372 [cytoplasm] + 0.000241546 prot_Q08650 [cytoplasm] → CoA [endoplasmic reticulum membrane] + triglyceride (1-18:0, 2-16:1, 3-16:0) [endoplasmic reticulum membrane]

3037. r_3415No1
   2.81436e-07 prot_P38954 [cytoplasm] + mannosylinositol phosphorylceramide D (C24) [golgi] + 1-phosphatidyl-1D-myo-inositol (1-18:1, 2-16:1) [golgi membrane] → inositol phosphomannosylinositol phosphoceramide D (C24) [golgi] + diglyceride (1-18:1, 2-16:1) [golgi membrane]

3038. r_3416No1
   2.81436e-07 prot_P38954 [cytoplasm] + mannosylinositol phosphorylceramide D (C24) [golgi] + 1-phosphatidyl-1D-myo-inositol (1-16:0, 2-18:1) [golgi membrane] → inositol phosphomannosylinositol phosphoceramide D (C24) [golgi] + diglyceride (1-16:0, 2-18:1) [golgi membrane]

3039. r_3419No1
   2.81436e-07 prot_P38954 [cytoplasm] + mannosylinositol phosphorylceramide D (C24) [golgi] + 1-phosphatidyl-1D-myo-inositol (1-18:1, 2-18:1) [golgi membrane] → inositol phosphomannosylinositol phosphoceramide D (C24) [golgi] + diglyceride (1-18:1, 2-18:1) [golgi membrane]

3040. r_0604No1
   6.31313e-08 prot_P40015 [cytoplasm] + H2O [endoplasmic reticulum] + mannosylinositol phosphorylceramide D (C24) [endoplasmic reticulum] → ceramide-4 (C24) [endoplasmic reticulum] + mannose-1D-myo-inositol 1-phosphate [endoplasmic reticulum]

3041. r_0755No2
   pmet_r_0755 [cytoplasm] + 3.91788e-06 prot_P33300 [cytoplasm] + 3.91788e-06 prot_P35206 [cytoplasm] → GDP [golgi] + mannosylinositol phosphorylceramide D (C24) [golgi]

3042. r_0654No1
   6.31313e-08 prot_P40015 [cytoplasm] + H2O [endoplasmic reticulum] + inositol-P-ceramide D (C24) [endoplasmic reticulum] → 1D-myo-inositol 1-phosphate [endoplasmic reticulum] + ceramide-4 (C24) [endoplasmic reticulum]

3043. r_3493No1
   2.81436e-07 prot_P36107 [cytoplasm] + 2.81436e-07 prot_Q06346 [cytoplasm] + ceramide-4 (C24) [golgi] + 1-phosphatidyl-1D-myo-inositol (1-16:1, 2-16:1) [golgi membrane] → inositol-P-ceramide D (C24) [golgi] + diglyceride (1-16:1, 2-16:1) [golgi membrane]

3044. r_3495No1
   2.81436e-07 prot_P36107 [cytoplasm] + 2.81436e-07 prot_Q06346 [cytoplasm] + ceramide-4 (C24) [golgi] + 1-phosphatidyl-1D-myo-inositol (1-18:1, 2-16:1) [golgi membrane] → inositol-P-ceramide D (C24) [golgi] + diglyceride (1-18:1, 2-16:1) [golgi membrane]

3045. r_3496No1
   2.81436e-07 prot_P36107 [cytoplasm] + 2.81436e-07 prot_Q06346 [cytoplasm] + ceramide-4 (C24) [golgi] + 1-phosphatidyl-1D-myo-inositol (1-16:0, 2-18:1) [golgi membrane] → inositol-P-ceramide D (C24) [golgi] + diglyceride (1-16:0, 2-18:1) [golgi membrane]

3046. r_3499No1
   2.81436e-07 prot_P36107 [cytoplasm] + 2.81436e-07 prot_Q06346 [cytoplasm] + ceramide-4 (C24) [golgi] + 1-phosphatidyl-1D-myo-inositol (1-18:1, 2-18:1) [golgi membrane] → inositol-P-ceramide D (C24) [golgi] + diglyceride (1-18:1, 2-18:1) [golgi membrane]

3047. r_3477No1
   2.81436e-07 prot_P36107 [cytoplasm] + 2.81436e-07 prot_Q06346 [cytoplasm] + ceramide-3 (C24) [golgi] + 1-phosphatidyl-1D-myo-inositol (1-16:1, 2-16:1) [golgi membrane] → inositol-P-ceramide C (C24) [golgi] + diglyceride (1-16:1, 2-16:1) [golgi membrane]

3048. r_3479No1
   2.81436e-07 prot_P36107 [cytoplasm] + 2.81436e-07 prot_Q06346 [cytoplasm] + ceramide-3 (C24) [golgi] + 1-phosphatidyl-1D-myo-inositol (1-18:1, 2-16:1) [golgi membrane] → inositol-P-ceramide C (C24) [golgi] + diglyceride (1-18:1, 2-16:1) [golgi membrane]

3049. r_3480No1
   2.81436e-07 prot_P36107 [cytoplasm] + 2.81436e-07 prot_Q06346 [cytoplasm] + ceramide-3 (C24) [golgi] + 1-phosphatidyl-1D-myo-inositol (1-16:0, 2-18:1) [golgi membrane] → inositol-P-ceramide C (C24) [golgi] + diglyceride (1-16:0, 2-18:1) [golgi membrane]

3050. r_3483No1
   2.81436e-07 prot_P36107 [cytoplasm] + 2.81436e-07 prot_Q06346 [cytoplasm] + ceramide-3 (C24) [golgi] + 1-phosphatidyl-1D-myo-inositol (1-18:1, 2-18:1) [golgi membrane] → inositol-P-ceramide C (C24) [golgi] + diglyceride (1-18:1, 2-18:1) [golgi membrane]

3051. r_3461No1
   2.81436e-07 prot_P36107 [cytoplasm] + 2.81436e-07 prot_Q06346 [cytoplasm] + ceramide-2 (C24) [golgi] + 1-phosphatidyl-1D-myo-inositol (1-16:1, 2-16:1) [golgi membrane] → inositol-P-ceramide B (C24) [golgi] + diglyceride (1-16:1, 2-16:1) [golgi membrane]

3052. r_3463No1
   2.81436e-07 prot_P36107 [cytoplasm] + 2.81436e-07 prot_Q06346 [cytoplasm] + ceramide-2 (C24) [golgi] + 1-phosphatidyl-1D-myo-inositol (1-18:1, 2-16:1) [golgi membrane] → inositol-P-ceramide B (C24) [golgi] + diglyceride (1-18:1, 2-16:1) [golgi membrane]

3053. r_3464No1
   2.81436e-07 prot_P36107 [cytoplasm] + 2.81436e-07 prot_Q06346 [cytoplasm] + ceramide-2 (C24) [golgi] + 1-phosphatidyl-1D-myo-inositol (1-16:0, 2-18:1) [golgi membrane] → inositol-P-ceramide B (C24) [golgi] + diglyceride (1-16:0, 2-18:1) [golgi membrane]

3054. r_3467No1
   2.81436e-07 prot_P36107 [cytoplasm] + 2.81436e-07 prot_Q06346 [cytoplasm] + ceramide-2 (C24) [golgi] + 1-phosphatidyl-1D-myo-inositol (1-18:1, 2-18:1) [golgi membrane] → inositol-P-ceramide B (C24) [golgi] + diglyceride (1-18:1, 2-18:1) [golgi membrane]

3055. r_3429No1
   2.81436e-07 prot_P36107 [cytoplasm] + 2.81436e-07 prot_Q06346 [cytoplasm] + ceramide-1 (C24) [golgi] + 1-phosphatidyl-1D-myo-inositol (1-16:1, 2-16:1) [golgi membrane] → inositol-P-ceramide A (C24) [golgi] + diglyceride (1-16:1, 2-16:1) [golgi membrane]

3056. r_3431No1
   2.81436e-07 prot_P36107 [cytoplasm] + 2.81436e-07 prot_Q06346 [cytoplasm] + ceramide-1 (C24) [golgi] + 1-phosphatidyl-1D-myo-inositol (1-18:1, 2-16:1) [golgi membrane] → inositol-P-ceramide A (C24) [golgi] + diglyceride (1-18:1, 2-16:1) [golgi membrane]

3057. r_3432No1
   2.81436e-07 prot_P36107 [cytoplasm] + 2.81436e-07 prot_Q06346 [cytoplasm] + ceramide-1 (C24) [golgi] + 1-phosphatidyl-1D-myo-inositol (1-16:0, 2-18:1) [golgi membrane] → inositol-P-ceramide A (C24) [golgi] + diglyceride (1-16:0, 2-18:1) [golgi membrane]

3058. r_3435No1
   2.81436e-07 prot_P36107 [cytoplasm] + 2.81436e-07 prot_Q06346 [cytoplasm] + ceramide-1 (C24) [golgi] + 1-phosphatidyl-1D-myo-inositol (1-18:1, 2-18:1) [golgi membrane] → inositol-P-ceramide A (C24) [golgi] + diglyceride (1-18:1, 2-18:1) [golgi membrane]

3059. r_3421No1
   2.81436e-07 prot_P38954 [cytoplasm] + mannosylinositol phosphorylceramide D (C26) [golgi] + 1-phosphatidyl-1D-myo-inositol (1-16:1, 2-16:1) [golgi membrane] → inositol phosphomannosylinositol phosphoceramide D (C26) [golgi] + diglyceride (1-16:1, 2-16:1) [golgi membrane]

3060. r_3437No1
   2.81436e-07 prot_P36107 [cytoplasm] + 2.81436e-07 prot_Q06346 [cytoplasm] + ceramide-1 (C26) [golgi] + 1-phosphatidyl-1D-myo-inositol (1-16:1, 2-16:1) [golgi membrane] → inositol-P-ceramide A (C26) [golgi] + diglyceride (1-16:1, 2-16:1) [golgi membrane]

3061. r_3469No1
   2.81436e-07 prot_P36107 [cytoplasm] + 2.81436e-07 prot_Q06346 [cytoplasm] + ceramide-2 (C26) [golgi] + 1-phosphatidyl-1D-myo-inositol (1-16:1, 2-16:1) [golgi membrane] → inositol-P-ceramide B (C26) [golgi] + diglyceride (1-16:1, 2-16:1) [golgi membrane]

3062. r_3485No1
   2.81436e-07 prot_P36107 [cytoplasm] + 2.81436e-07 prot_Q06346 [cytoplasm] + ceramide-3 (C26) [golgi] + 1-phosphatidyl-1D-myo-inositol (1-16:1, 2-16:1) [golgi membrane] → inositol-P-ceramide C (C26) [golgi] + diglyceride (1-16:1, 2-16:1) [golgi membrane]

3063. r_3501No1
   2.81436e-07 prot_P36107 [cytoplasm] + 2.81436e-07 prot_Q06346 [cytoplasm] + ceramide-4 (C26) [golgi] + 1-phosphatidyl-1D-myo-inositol (1-16:1, 2-16:1) [golgi membrane] → inositol-P-ceramide D (C26) [golgi] + diglyceride (1-16:1, 2-16:1) [golgi membrane]

3064. r_3129No1
   3.33467e-07 prot_P32368 [cytoplasm] + H2O [endoplasmic reticulum membrane] + 1-phosphatidyl-1D-myo-inositol 3-phosphate (1-16:1, 2-16:1) [endoplasmic reticulum membrane] → phosphate [endoplasmic reticulum membrane] + 1-phosphatidyl-1D-myo-inositol (1-16:1, 2-16:1) [endoplasmic reticulum membrane]

3065. r_2433_REVNo1
   3.1141e-05 prot_P38221 [cytoplasm] + diphosphate [endoplasmic reticulum membrane] + CDP-diacylglycerol (1-16:1, 2-16:1) [endoplasmic reticulum membrane] → H+ [endoplasmic reticulum membrane] + phosphatidate (1-16:1, 2-16:1) [endoplasmic reticulum membrane] + CTP [endoplasmic reticulum membrane]

3066. r_2309No2
   pmet_r_2309 [cytoplasm] + 2.01288e-05 prot_P36148 [cytoplasm] → CoA [endoplasmic reticulum membrane] + 1-acyl-sn-glycerol 3-phosphate (16:1) [endoplasmic reticulum membrane]

3067. r_3262No1
   4.3862e-09 prot_Q07950 [cytoplasm] + H2O [cell envelope] + zymosteryl palmitoleate [cell envelope] → H+ [cell envelope] + zymosterol [cell envelope] + palmitoleate [cell envelope]

3068. r_3260No1
   4.3862e-09 prot_Q07804 [cytoplasm] + H2O [lipid particle] + zymosteryl palmitoleate [lipid particle] → H+ [lipid particle] + zymosterol [lipid particle] + palmitoleate [lipid particle]

3069. lanosterol transport, ER membrane-lipid particle (r_3719)
   lanosterol [endoplasmic reticulum membrane] → lanosterol [lipid particle]

3070. lanosterol transport, ER membrane-lipid particle (reversible) (r_3719_REV)
   lanosterol [lipid particle] → lanosterol [endoplasmic reticulum membrane]

3071. lanosterol transport, cytoplasm-ER membrane (reversible) (r_3551_REV)
   lanosterol [endoplasmic reticulum membrane] → lanosterol [cytoplasm]

3072. lanosterol transport, cytoplasm-ER membrane (r_3551)
   lanosterol [cytoplasm] → lanosterol [endoplasmic reticulum membrane]

3073. lanosterol transport (reversible) (r_1225_REV)
   lanosterol [cytoplasm] → lanosterol [extracellular]
   Genes: PDR11 or AUS1

3074. lanosterol transport (r_1225)
   lanosterol [extracellular] → lanosterol [cytoplasm]
   Genes: PDR11 or AUS1

3075. r_3258No1
   4.3862e-09 prot_Q07804 [cytoplasm] + H2O [lipid particle] + lanosteryl palmitoleate [lipid particle] → H+ [lipid particle] + palmitoleate [lipid particle] + lanosterol [lipid particle]

3076. fecosterol transport, ER membrane-lipid particle (r_3718)
   fecosterol [endoplasmic reticulum membrane] → fecosterol [lipid particle]

3077. fecosterol transport, ER membrane-lipid particle (reversible) (r_3718_REV)
   fecosterol [lipid particle] → fecosterol [endoplasmic reticulum membrane]

3078. fecosterol transport, cytoplasm-ER membrane (reversible) (r_3550_REV)
   fecosterol [endoplasmic reticulum membrane] → fecosterol [cytoplasm]

3079. fecosterol transport, cytoplasm-ER membrane (r_3550)
   fecosterol [cytoplasm] → fecosterol [endoplasmic reticulum membrane]

3080. fecosterol transport (reversible) (r_1161_REV)
   fecosterol [cytoplasm] → fecosterol [extracellular]
   Genes: PDR11 or AUS1

3081. fecosterol transport (r_1161)
   fecosterol [extracellular] → fecosterol [cytoplasm]
   Genes: PDR11 or AUS1

3082. fecosterol transport (reversible) (r_1162_REV)
   fecosterol [cytoplasm] → fecosterol [cell envelope]
   Genes: PDR11 or AUS1

3083. fecosterol transport (r_1162)
   fecosterol [cell envelope] → fecosterol [cytoplasm]
   Genes: PDR11 or AUS1

3084. r_0243No1
   1.66334e-08 prot_P32352 [cell envelope] + fecosterol [cytoplasm] → episterol [cytoplasm]

3085. episterol transport, cytoplasm-ER membrane (r_3549)
   episterol [cytoplasm] → episterol [endoplasmic reticulum membrane]

3086. episterol transport, ER membrane-lipid particle (r_3717)
   episterol [endoplasmic reticulum membrane] → episterol [lipid particle]

3087. episterol transport, ER membrane-lipid particle (reversible) (r_3717_REV)
   episterol [lipid particle] → episterol [endoplasmic reticulum membrane]

3088. episterol transport, cytoplasm-ER membrane (reversible) (r_3549_REV)
   episterol [endoplasmic reticulum membrane] → episterol [cytoplasm]

3089. episterol transport (reversible) (r_1146_REV)
   episterol [cytoplasm] → episterol [extracellular]
   Genes: PDR11 or AUS1

3090. episterol transport (r_1146)
   episterol [extracellular] → episterol [cytoplasm]
   Genes: PDR11 or AUS1

3091. r_0242No1
   4.76463e-07 prot_P32353 [cell envelope] + episterol [cytoplasm] + H+ [cytoplasm] + NADPH [cytoplasm] + oxygen [cytoplasm] → ergosta-5,7,24(28)-trien-3beta-ol [cytoplasm] + 2 H2O [cytoplasm] + NADP(+) [cytoplasm]

3092. r_0233No1
   2.94256e-06 prot_P54781 [cell envelope] + ergosta-5,7,24(28)-trien-3beta-ol [cytoplasm] + H+ [cytoplasm] + NADPH [cytoplasm] + oxygen [cytoplasm] → ergosta-5,7,22,24(28)-tetraen-3beta-ol [cytoplasm] + 2 H2O [cytoplasm] + NADP(+) [cytoplasm]

3093. ergosta-5,6,22,24,(28)-tetraen-3beta-ol transport (r_1754)
   ergosta-5,7,22,24(28)-tetraen-3beta-ol [cytoplasm] → ergosta-5,7,22,24(28)-tetraen-3beta-ol [endoplasmic reticulum]

3094. ergosta-5,6,22,24,(28)-tetraen-3beta-ol transport (reversible) (r_1754_REV)
   ergosta-5,7,22,24(28)-tetraen-3beta-ol [endoplasmic reticulum] → ergosta-5,7,22,24(28)-tetraen-3beta-ol [cytoplasm]

3095. ergosta-5,7,22,24(28)-tetraen-3beta-ol transport (reversible) (r_2139_REV)
   ergosta-5,7,22,24(28)-tetraen-3beta-ol [cytoplasm] → ergosta-5,7,22,24(28)-tetraen-3beta-ol [extracellular]

3096. ergosta-5,7,22,24(28)-tetraen-3beta-ol transport (r_2139)
   ergosta-5,7,22,24(28)-tetraen-3beta-ol [extracellular] → ergosta-5,7,22,24(28)-tetraen-3beta-ol [cytoplasm]

3097. r_0244No1
   2.13347e-06 prot_P25340 [cell envelope] + ergosta-5,7,22,24(28)-tetraen-3beta-ol [endoplasmic reticulum] + H+ [endoplasmic reticulum] + NADPH [endoplasmic reticulum] → ergosterol [endoplasmic reticulum] + NADP(+) [endoplasmic reticulum]

3098. ergosterol transport (r_1758)
   ergosterol [endoplasmic reticulum] → ergosterol [cytoplasm]

3099. ergosterol transport (r_1759)
   ergosterol [cytoplasm] → ergosterol [lipid particle]

3100. ergosterol transport (reversible) (r_1759_REV)
   ergosterol [lipid particle] → ergosterol [cytoplasm]

3101. ergosterol transport (r_1760)
   ergosterol [cytoplasm] → ergosterol [cell envelope]

3102. ergosterol transport (r_1148)
   ergosterol [cell envelope] → ergosterol [cytoplasm]
   Genes: PDR11 or AUS1

3103. ergosterol transport, cytoplasm-ER membrane (r_3552)
   ergosterol [cytoplasm] → ergosterol [endoplasmic reticulum membrane]

3104. ergosterol transport, cytoplasm-ER membrane (reversible) (r_3552_REV)
   ergosterol [endoplasmic reticulum membrane] → ergosterol [cytoplasm]

3105. ergosterol transport (reversible) (r_1147_REV)
   ergosterol [cytoplasm] → ergosterol [extracellular]
   Genes: PDR11 or AUS1

3106. ergosterol transport (r_1147)
   ergosterol [extracellular] → ergosterol [cytoplasm]
   Genes: PDR11 or AUS1

3107. ergosterol transport (reversible) (r_1148_REV)
   ergosterol [cytoplasm] → ergosterol [cell envelope]
   Genes: PDR11 or AUS1

3108. ergosterol transport (reversible) (r_1760_REV)
   ergosterol [cell envelope] → ergosterol [cytoplasm]

3109. ergosterol transport (reversible) (r_1758_REV)
   ergosterol [cytoplasm] → ergosterol [endoplasmic reticulum]

3110. ergosterol transport, ER-ER membrane (r_3939)
   ergosterol [endoplasmic reticulum] → ergosterol [endoplasmic reticulum membrane]

3111. ergosterol transport, ER-ER membrane (reversible) (r_3939_REV)
   ergosterol [endoplasmic reticulum membrane] → ergosterol [endoplasmic reticulum]

3112. r_3256No1
   4.3862e-09 prot_Q07804 [cytoplasm] + H2O [lipid particle] + fecosteryl palmitoleate [lipid particle] → fecosterol [lipid particle] + H+ [lipid particle] + palmitoleate [lipid particle]

3113. r_0132_REVNo2
   pmet_r_0132_REV [cytoplasm] + 5.31124e-05 prot_P53629 [cytoplasm] → palmitoleoyl-CoA [endoplasmic reticulum membrane] + ergosterol [endoplasmic reticulum membrane]

3114. arm_r_3252
   ergosteryl palmitoleate [lipid particle] + H2O [lipid particle] → pmet_r_3252 [cytoplasm]

3115. r_3252No1
   pmet_r_3252 [cytoplasm] + 4.3862e-09 prot_P34163 [cytoplasm] → ergosterol [lipid particle] + H+ [lipid particle] + palmitoleate [lipid particle]

3116. r_3252No2
   pmet_r_3252 [cytoplasm] + 4.3862e-09 prot_Q07804 [cytoplasm] → ergosterol [lipid particle] + H+ [lipid particle] + palmitoleate [lipid particle]

3117. r_0132No2
   pmet_r_0132 [cytoplasm] + 2.01288e-05 prot_P53629 [cytoplasm] → CoA [endoplasmic reticulum membrane] + ergosteryl palmitoleate [endoplasmic reticulum membrane]

3118. r_3254No1
   4.3862e-09 prot_Q07804 [cytoplasm] + H2O [lipid particle] + episteryl palmitoleate [lipid particle] → H+ [lipid particle] + palmitoleate [lipid particle] + episterol [lipid particle]

3119. r_2197No2
   pmet_r_2197 [cytoplasm] + 0.00957854 prot_P30624 [cytoplasm] → palmitoleoyl-CoA [endoplasmic reticulum membrane] + AMP [endoplasmic reticulum membrane] + diphosphate [endoplasmic reticulum membrane]

3120. r_3038No1
   0.000155792 prot_P39105 [cytoplasm] + H2O [cell envelope] + phosphatidylcholine (1-16:0, 2-18:1) [cell envelope] → H+ [cell envelope] + 1-acylglycerophosphocholine (16:0) [cell envelope] + oleate [cell envelope]

3121. r_3042No1
   0.000155792 prot_P39105 [cytoplasm] + H2O [cell envelope] + 1-acylglycerophosphocholine (16:0) [cell envelope] → H+ [cell envelope] + sn-glycero-3-phosphocholine [cell envelope] + palmitate [cell envelope]

3122. r_3108No1
   1.58912e-06 prot_P36126 [cytoplasm] + H2O [cell envelope] + phosphatidylcholine (1-16:0, 2-18:1) [cell envelope] → choline [cell envelope] + H+ [cell envelope] + phosphatidate (1-16:0, 2-18:1) [cell envelope]

3123. r_3320No1
   5.17277e-08 prot_P36165 [cytoplasm] + H2O [lipid particle] + phosphatidylcholine (1-16:0, 2-18:1) [lipid particle] → H+ [lipid particle] + oleate [lipid particle] + 1-acylglycerophosphocholine (16:0) [lipid particle]

3124. r_2492No2
   pmet_r_2492 [cytoplasm] + 1.60565e-06 prot_P05375 [cytoplasm] → H+ [endoplasmic reticulum membrane] + S-adenosyl-L-homocysteine [endoplasmic reticulum membrane] + phosphatidyl-N-methylethanolamine (1-16:0, 2-18:1) [endoplasmic reticulum membrane]

3125. arm_r_3050
   H2O [cell envelope] + phosphatidylethanolamine (1-16:0, 2-18:1) [cell envelope] → pmet_r_3050 [cytoplasm]

3126. r_3050No1
   pmet_r_3050 [cytoplasm] + 0.000155792 prot_Q03674 [cytoplasm] → H+ [cell envelope] + oleate [cell envelope] + 1-acylglycerophosphoethanolamine (16:0) [cell envelope]

3127. arm_r_3054
   H2O [cell envelope] + 1-acylglycerophosphoethanolamine (16:0) [cell envelope] → pmet_r_3054 [cytoplasm]

3128. r_3054No1
   pmet_r_3054 [cytoplasm] + 0.000155792 prot_Q03674 [cytoplasm] → H+ [cell envelope] + palmitate [cell envelope] + sn-glycero-3-phosphoethanolamine [cell envelope]

3129. r_3054No2
   pmet_r_3054 [cytoplasm] + 0.000155792 prot_P39105 [cytoplasm] → H+ [cell envelope] + palmitate [cell envelope] + sn-glycero-3-phosphoethanolamine [cell envelope]

3130. r_3050No2
   pmet_r_3050 [cytoplasm] + 0.000155792 prot_P39105 [cytoplasm] → H+ [cell envelope] + oleate [cell envelope] + 1-acylglycerophosphoethanolamine (16:0) [cell envelope]

3131. r_2476No1
   4.87329e-07 prot_P53037 [cytoplasm] + H+ [golgi membrane] + phosphatidyl-L-serine (1-16:0, 2-18:1) [golgi membrane] → CO2 [golgi membrane] + phosphatidylethanolamine (1-16:0, 2-18:1) [golgi membrane]

3132. r_2468No1
   4.87329e-07 prot_P39006 [cytoplasm] + H+ [mitochondrial membrane] + phosphatidyl-L-serine (1-16:0, 2-18:1) [mitochondrial membrane] → CO2 [mitochondrial membrane] + phosphatidylethanolamine (1-16:0, 2-18:1) [mitochondrial membrane]

3133. r_2458No1
   5.21159e-05 prot_P06197 [cytoplasm] + CDP-diacylglycerol (1-16:0, 2-18:1) [endoplasmic reticulum membrane] + myo-inositol [endoplasmic reticulum membrane] → H+ [endoplasmic reticulum membrane] + CMP [endoplasmic reticulum membrane] + 1-phosphatidyl-1D-myo-inositol (1-16:0, 2-18:1) [endoplasmic reticulum membrane]

3134. 1-phosphatidyl-1D-myo-inositol (1-16:0, 2-18:1) transport, ER membrane-Golgi membrane (r_3809)
   1-phosphatidyl-1D-myo-inositol (1-16:0, 2-18:1) [endoplasmic reticulum membrane] → 1-phosphatidyl-1D-myo-inositol (1-16:0, 2-18:1) [golgi membrane]

3135. 1-phosphatidyl-1D-myo-inositol (1-16:0, 2-18:1) transport, ER membrane-Golgi membrane (reversible) (r_3809_REV)
   1-phosphatidyl-1D-myo-inositol (1-16:0, 2-18:1) [golgi membrane] → 1-phosphatidyl-1D-myo-inositol (1-16:0, 2-18:1) [endoplasmic reticulum membrane]

3136. 1-phosphatidyl-1D-myo-inositol (1-16:0, 2-18:1) transport, ER membrane-vacuolar membrane (r_3841)
   1-phosphatidyl-1D-myo-inositol (1-16:0, 2-18:1) [endoplasmic reticulum membrane] → 1-phosphatidyl-1D-myo-inositol (1-16:0, 2-18:1) [vacuolar membrane]

3137. 1-phosphatidyl-1D-myo-inositol (1-16:0, 2-18:1) transport, ER membrane-vacuolar membrane (reversible) (r_3841_REV)
   1-phosphatidyl-1D-myo-inositol (1-16:0, 2-18:1) [vacuolar membrane] → 1-phosphatidyl-1D-myo-inositol (1-16:0, 2-18:1) [endoplasmic reticulum membrane]

3138. 1-phosphatidyl-1D-myo-inositol (1-16:0, 2-18:1) transport, ER membrane-cell envelope (r_3873)
   1-phosphatidyl-1D-myo-inositol (1-16:0, 2-18:1) [endoplasmic reticulum membrane] → 1-phosphatidyl-1D-myo-inositol (1-16:0, 2-18:1) [cell envelope]

3139. 1-phosphatidyl-1D-myo-inositol (1-16:0, 2-18:1) transport, ER membrane-cell envelope (reversible) (r_3873_REV)
   1-phosphatidyl-1D-myo-inositol (1-16:0, 2-18:1) [cell envelope] → 1-phosphatidyl-1D-myo-inositol (1-16:0, 2-18:1) [endoplasmic reticulum membrane]

3140. 1-phosphatidyl-1D-myo-inositol (1-16:0, 2-18:1) transport, ER membrane-nucleus (r_3933)
   1-phosphatidyl-1D-myo-inositol (1-16:0, 2-18:1) [endoplasmic reticulum membrane] → 1-phosphatidyl-1D-myo-inositol (1-16:0, 2-18:1) [nucleus]